blankName (saracardoso/Metabolic_Models): Vitamin A metabolism
Organism: Homo sapiens
6 reactions and 7 genes.

reaction | equation | compartment | EC | gene rule | PMID
MAR01501: Lecithin Retinol Acyltransferase | PC-LD pool + retinol → 2-lysolecithin pool + retinyl-ester | cytosol | - | LRAT | 14596594, 1503811, 15474300 Closed in the default model.
MAR01506: Lecithin Retinol Acyltransferase (11-Cis) | 11-cis-retinol + PC-LD pool → 2-lysolecithin pool + retinyl-ester | cytosol | 1.14.14.1 | - | 1503811
MAR01507: Lecithin Retinol Acyltransferase (9-Cis) | 9-cis-retinol + PC-LD pool → 2-lysolecithin pool + Fatty Acid 9-Cis-Retinol | cytosol | 5.4.99.7 | - | 1503811 Closed in the default model.
MAR01690: Retinol Dehydrogenase (9-Cis, NADPH) | 9-cis-retinol + NADP+ → 9-cis-retinal + H+ + NADPH | cytosol | 1.1.1.105 | RDH11 or RDH8 or RDH12 or RDH13 or SDR16C5 or RDH14 | 12226107, 12372410, 12435598, 1503811, 15258582, 15322982 Closed in the default model.
MAR02993: RE1906C | 9-cis-retinal + H+ + NADPH + O2 → 4-OH-retinal + H2O + NADP+ | cytosol | 2.5.1.18 | - | 9647871 Closed in the default model.
MAR02960: RE1905C | 11-cis-retinal + H+ + NADPH + O2 → 4-OH-9-cis-retinal + H2O + NADP+ | cytosol | 2.5.1.18 | - | 9647871 Closed in the default model.